Zeatin biosynthesis in Parvularcula bermudensis (strain ATCC BAA-594 / HTCC2503 / KCTC 12087)
Subsystem of Path2Models BMID000000141572, a genome-scale metabolic model of Parvularcula bermudensis (strain ATCC BAA-594 / HTCC2503 / KCTC 12087). It holds 1 reaction and 1 gene.
The model assigns no subsystems; reactions are grouped by the KEGG pathway of their KEGG reaction, so a group may be only a fragment of its pathway. Arrows are two-way because the pipeline did not curate directions.

reaction | equation | compartment | EC | gene rule | PMID
delta2-isopentenyl-diphosphate:tRNA isopentenyltransferase | Dimethylallyl diphosphate + polynucleotide ⇌ diphosphate(3-) + tRNA containing 6-isopentenyladenosine | intracellular | 2.5.1.75, 2.5.1.8 | PB2503_00762 | -